EMBL GEMs Sutterella wadsworthensis 2 1 59BFAA: Cysteine Metabolism
Organism: Sutterella wadsworthensis 2 1 59BFAA
9 reactions and 10 genes.
The model file names no subsystems; reactions are grouped by the subsystem or pathway that their identifiers have in BiGG, VMH, KEGG or MetaCyc, so a group may be only a fragment of its pathway.

reaction | equation | compartment | EC | gene rule | PMID
Alanyl aminopeptidase (cys-gly) | Cys-Gly + H2O → L-Cysteine + Glycine | cytosol | 3.4.13.18 | WP_005433644.1 or WP_005436202.1 or WP_005437230.1 | -
Cysteine Desulfhydrase | L-Cysteine + H2O → Hydrogen sulfide + Ammonium + Pyruvate | cytosol | 4.4.1.8 | WP_038007027.1 | -
Cysteine synthase | O-Acetyl-L-serine + Hydrogen sulfide → Acetate + L-Cysteine + H+ | cytosol | 2.5.1.65 | WP_005435523.1 | -
Cysteine desulfurase | L-Cysteine → L-Alanine + Sulfur | cytosol | - | WP_005433644.1 | -
Sulfate adenyltransferase | ATP + GTP + H2O + Sulfate → Adenosine 5'-phosphosulfate + GDP + Phosphate + Diphosphate | cytosol | 2.7.7.4 | WP_005435585.1 | -
Adenylyl-sulfate kinase | Adenosine 5'-phosphosulfate + ATP → ADP + H+ + 3'-Phosphoadenylyl sulfate | cytosol | 2.7.1.25 | WP_005433796.1 | -
Phosphoadenylyl-sulfate reductase (thioredoxin) | 3'-Phosphoadenylyl sulfate + Reduced thioredoxin → 2 H+ + Adenosine 3',5'-bisphosphate + Sulfite + Oxidized thioredoxin | cytosol | 1.8.4.8 | WP_005435208.1 or WP_005437312.1 | -
3',5'-bisphosphate nucleotidase | H2O + Adenosine 3',5'-bisphosphate → AMP + Phosphate | cytosol | 3.1.3.7 | - | -
Serine O-acetyltransferase | Acetyl-CoA + L-Serine ⇌ O-Acetyl-L-serine + Coenzyme A | cytosol | 2.3.1.30 | WP_005434983.1 | -